Lactobacillus plantarum strain Nizo2753 (Tjmoutinho/Lactobacillus), a genome-scale metabolic model of Lactiplantibacillus plantarum: subsystems with one or two reactions
The model file names no subsystems; reactions are grouped by the subsystem or pathway that their identifiers have in BiGG, VMH, KEGG or MetaCyc, so a group may be only a fragment of its pathway.

Biosynthesis of siderophore group nonribosomal peptides
1. Isochorismate pyruvate-hydrolase, EC 3.3.2.1
   H2O + Isochorismate => Pyruvate + 2,3-Dihydroxy-2,3-dihydrobenzoate  (cytosol)
   Genes: 1590_._209_._peg_._474

Limonene and pinene degradation
1. trans-2-Methyl-5-isopropylhexa-2,5-dienal dehydrogenase, EC 1.2.1.-
   H2O + NAD + trans-2-Methyl-5-isopropylhexa-2,5-dienal <=> NADH + 2 H+ + trans-2-Methyl-5-isopropylhexa-2,5-dienoic acid  (cytosol)
   Genes: 1590_._209_._peg_._2953
2. cis-2-Methyl-5-isopropylhexa-2,5-dienal dehydrogenase, EC 1.2.1.-
   H2O + NAD + cis-2-Methyl-5-isopropylhexa-2,5-dienal <=> NADH + 2 H+ + cis-2-Methyl-5-isopropylhexa-2,5-dienoic acid  (cytosol)
   Genes: 1590_._209_._peg_._2953

S-adenosyl-L-methionine cycle I
1. S-ribosylhomocysteine lyase, EC 4.4.1.21
   S-Ribosylhomocysteine => Homocysteine + 4-5-dihydroxy-2-3-pentanedione  (cytosol)
   Genes: 1590_._209_._peg_._2341

superpathway of purines degradation in plants
1. Guanosine aminohydrolase, EC 3.5.4.15
   H2O + H+ + Guanosine <=> NH3 + Xanthosine  (cytosol)
   Genes: 1590_._209_._peg_._2968

homospermidine biosynthesis
1. Spermidine:putrescine 4-aminobutyltransferase (propane-1,3-diamine-forming), EC 2.5.1.44, 2.5.1.45
   Putrescine + Spermidine <=> 1,3-Propanediamine + Homospermidine  (cytosol)
   Genes: 1590_._209_._peg_._2620

(aminomethyl)phosphonate degradation
1. diphosphate phosphohydrolase, EC 3.6.1.1
   H2O + PPi => 2 Phosphate + H+  (cytosol)
   Genes: 1590_._209_._peg_._320

Tropane, piperidine and pyridine alkaloid biosynthesis
1. Putrescine:putrescine 4-aminobutyltransferase (ammonia-forming), EC 2.5.1.44
   2 Putrescine <=> NH3 + Homospermidine  (cytosol)
   Genes: 1590_._209_._peg_._2620

Inositol phosphate metabolism
1. 1D-myo-Inositol 1-phosphate phosphohydrolase, EC 3.1.3.25
   H2O + Inositol 1-phosphate => Phosphate + L-Inositol  (cytosol)
   Genes: 1590_._209_._peg_._50
2. 1D-myo-Inositol 4-phosphate phosphohydrolase, EC 3.1.3.25
   H2O + Inositol 4-phosphate => Phosphate + L-Inositol  (cytosol)
   Genes: 1590_._209_._peg_._50

pyruvate fermentation to opines
1. N-(D-1-carboxyethyl)-beta-alanine:NAD+ oxidoreductase (beta-alanine-forming), EC 1.5.1.26
   H2O + NAD + beta-Alanopine <=> NADH + Pyruvate + H+ + beta-Alanine  (cytosol)
   Genes: 1590_._209_._peg_._294

L-proline biosynthesis II (from arginine)
1. L-Citrulline N5-carbamoyldihydrolase, EC 3.5.1.20
   H2O + 2 H+ + Citrulline <=> CO2 + NH3 + Ornithine  (cytosol)
   Genes: 1590_._209_._peg_._1053 or 1590_._209_._peg_._1861 or 1590_._209_._peg_._2845 or 1590_._209_._peg_._2952

poly(ribitol phosphate) wall teichoic acid biosynthesis I (B. subtilis)
1. UDP-N-acetyl-D-mannosamine:N-acetyl-beta-D-glucosaminyldiphosphoundecaprenol beta-1,4-N-acetylmannosaminyltransferase, EC 2.4.1.187
   UDP-N-acetyl-D-mannosamine + Undecaprenyl diphospho N-acetyl-glucosamine <=> UDP + N-Acetyl-beta-D-mannosaminyl-1,4-N-acetyl-D- glucosaminyldiphosphoundecaprenol  (cytosol)
   Genes: 1590_._209_._peg_._2467

Sphingolipid metabolism
1. Sphingomyelin cholinephosphohydrolase, EC 3.1.4.12
   H2O + Sphingomyelin <=> H+ + Ceramide + Phosphocholine  (cytosol)
   Genes: 1590_._209_._peg_._2860
2. CDPcholine:sphingosine cholinephosphotransferase, EC 2.7.8.10
   CDPcholine + Sphingoid <=> CMP + H+ + Sphingosyl-phosphocholine  (cytosol)
   Genes: 1590_._209_._peg_._332

fructan biosynthesis
1. sucrose:sucrose 1'-beta-D-fructosyltransferase, EC 2.4.1.99
   2 Sucrose <=> D-Glucose + 1F-beta-D-Fructosylsucrose  (cytosol)
   Genes: 1590_._209_._peg_._2466 or 1590_._209_._peg_._2509

glycerol degradation I
1. glycerol transport in/out via diffusion reversible
   Glycerol [cytosol] <=> Glycerol [extracellular]
   Genes: 1590_._209_._peg_._1898 or 1590_._209_._peg_._1952 or 1590_._209_._peg_._2072 or 1590_._209_._peg_._2891 or 1590_._209_._peg_._838

citrate lyase activation
1. ATP:3'-dephospho-CoA 5-triphosphoribosyltransferase, EC 2.4.2.52, 2.7.8.25
   ATP + Dephospho-CoA <=> Adenine + 2'-(5''-triphosphoribosyl)-3'-dephospho-CoA  (cytosol)
   Genes: 1590_._209_._peg_._2778

Clavulanic acid biosynthesis
1. rxn03762, EC 2.5.1.66
   L-Arginine + Glyceraldehyde3-phosphate <=> Phosphate + H+ + L-N2-(2-Carboxyethyl)arginine  (cytosol)
   Genes: 1590_._209_._peg_._2766 or 1590_._209_._peg_._945

Synthesis and degradation of ketone bodies
1. acetyl-CoA:acetoacetyl-CoA C-acetyltransferase (thioester-hydrolysing, carboxymethyl-forming), EC 2.3.3.10, 4.1.3.5
   H2O + Acetyl-CoA + Acetoacetyl-CoA => CoA + H+ + HMG-CoA  (cytosol)
   Genes: 1590_._209_._peg_._120

Arachidonic acid metabolism
1. Glutathione: 15-HPETE oxidoreductase, EC 1.11.1.9
   2 GSH + 15(S)-HPETE <=> H2O + Oxidized glutathione + 15(S)-HETE  (cytosol)
   Genes: 1590_._209_._peg_._826
2. Glutathione: 5-HPETE oxidoreductase, EC 1.11.1.9
   2 GSH + 5(S)-HPETE <=> H2O + Oxidized glutathione + 5-HETE  (cytosol)
   Genes: 1590_._209_._peg_._826

Ether lipid metabolism
1. rxn07261, EC 2.7.8.1
   CMP + 2 H+ + Plasmenylethanolamine <=> CDPethanolamine + 1-Alkenyl-2-acylglycerol  (cytosol)
   Genes: 1590_._209_._peg_._8
2. CDPethanolamine:1-alkyl-2-acylglycerol ethanolaminephosphotransferase, EC 2.7.8.1
   CDPethanolamine + 1-Alkyl-2-acylglycerol <=> CMP + 2 H+ + 1-Alkyl-2-acylglycerophosphoethanolamine  (cytosol)
   Genes: 1590_._209_._peg_._8

Lipoic acid metabolism
1. ATP:lipoate adenylyltransferase, EC 2.7.7.63
   ATP + Lipoate <=> PPi + Lipoyl-AMP  (cytosol)
   Genes: 1590_._209_._peg_._2543 or 1590_._209_._peg_._2613

succinoglycan biosynthesis
1. UDP galactose:undecaprenyl-phosphate galactose phosphotransferase, EC 2.7.8.6
   UDP-galactose + Undecaprenylphosphate <=> UMP + alpha-D-Galactosyl-diphosphoundecaprenol  (cytosol)
   Genes: 1590_._209_._peg_._89

Polycyclic aromatic hydrocarbon degradation
1. rxn03921, EC 1.2.1.-
   H2O + NAD + 1-Hydroxy-2-naphthaldehyde <=> NADH + 2 H+ + 1-Hydroxy-2-naphthoate  (cytosol)
   Genes: 1590_._209_._peg_._2953
2. 2-formylbenzoate:NAD+ oxidoreductase, EC 1.2.1.78
   H2O + NAD + o-Formylbenzoic acid <=> NADH + 2 H+ + Phthalate  (cytosol)
   Genes: 1590_._209_._peg_._2953

Chloroalkane and chloroalkene degradation
1. trans-3-Chloro-2-propene-1-ol:NAD+ oxidoreductase, EC 1.1.1.1
   NAD + trans-3-Chloro-2-propene-1-ol <=> NADH + H+ + 3-Chloroallyl aldehyde  (cytosol)
   Genes: 1590_._209_._peg_._1400 or 1590_._209_._peg_._1539 or 1590_._209_._peg_._1782 or 1590_._209_._peg_._469 or 1590_._209_._peg_._877
2. cis-3-Chloro-2-propene-1-ol:NAD+ oxidoreductase, EC 1.1.1.1
   NAD + cis-3-Chloro-2-propene-1-ol <=> NADH + H+ + cis-3-Chloroallyl aldehyde  (cytosol)
   Genes: 1590_._209_._peg_._1400 or 1590_._209_._peg_._1539 or 1590_._209_._peg_._1782 or 1590_._209_._peg_._469 or 1590_._209_._peg_._877

Flavone and flavonol biosynthesis
1. S-Adenosyl-L-methionine:5,7,4'-trihydroxyflavone 4'-O-methyltransferase, EC 2.1.1.75
   S-Adenosyl-L-methionine + Apigenin <=> S-Adenosyl-homocysteine + H+ + Acacetin  (cytosol)
   Genes: 1590_._209_._peg_._1303 or 1590_._209_._peg_._441

Butanoate metabolism
1. (R)-Acetoin racemase, EC 5.1.2.4
   ACTN <=> (S)-Acetoin  (cytosol)
   Genes: 1590_._209_._peg_._506

rubber biosynthesis
1. Farnesyl diphosphate:Isopentenyl diphosphate farnesyl cistransferase, EC 2.5.1.-
   Isopentenyldiphosphate + Farnesyldiphosphate => PPi + H+ + trans,trans,cis-Geranylgeranyl diphosphate  (cytosol)
   Genes: 1590_._209_._peg_._134

Nitrogen metabolism
1. nitrite:NADP+ oxidoreductase, EC 1.7.1.2, 1.7.1.3
   H2O + NADP + Nitrite <=> NADPH + H+ + Nitrate  (cytosol)
   Genes: 1590_._209_._peg_._1216

sophoraflavanone G biosynthesis
1. dimethylallyl-diphosphate:leachianone-G 2''-dimethylallyltransferase, EC 2.5.1.71
   DMAPP + Leachianone G <=> PPi + H+ + Sophoraflavanone G  (cytosol)
   Genes: 1590_._209_._peg_._545

galactitol degradation
1. galactitol-1-phosphate:NAD+ oxidoreductase, EC 1.1.1.251
   NAD + Galactitol 1-phosphate <=> NADH + L-Tagatose 6-phosphate  (cytosol)
   Genes: 1590_._209_._peg_._1062

glycerol degradation V
1. Phosphoenolpyruvate:glycerone phosphotransferase, EC 2.7.1.121
   Phosphoenolpyruvate + Glycerone <=> Pyruvate + Glycerone-phosphate  (cytosol)
   Genes: 1590_._209_._peg_._1951 or 1590_._209_._peg_._1951 or 1590_._209_._peg_._1950 or (1590_._209_._peg_._1948 or 1590_._209_._peg_._1949)

Fatty Acid Degradation
1. primary_alcohol:NAD+ oxidoreductase, EC 1.1.1.1, 1.1.1.71
   NAD + 1-Alcohol <=> NADH + H+ + RCHO  (cytosol)
   Genes: 1590_._209_._peg_._1400 or 1590_._209_._peg_._1539 or 1590_._209_._peg_._1782 or 1590_._209_._peg_._469 or 1590_._209_._peg_._877
2. Acetyl-CoA:acetyl-CoA C-acetyltransferase, EC 2.3.1.9
   2 Acetyl-CoA => CoA + Acetoacetyl-CoA  (cytosol)

heterolactic fermentation
1. rxn11040, EC 1.1.1.343, 1.1.1.44
   NAD + 6-Phospho-D-gluconate <=> NADH + CO2 + D-Ribulose5-phosphate  (cytosol)
   Genes: 1590_._209_._peg_._2049 or 1590_._209_._peg_._577

ATP biosynthesis
1. F(1)-ATPase, EC 3.6.3.14, 7.1.2.2
   ADP [cytosol] + Phosphate [cytosol] + 4 H+ [extracellular] <=> H2O [cytosol] + ATP [cytosol] + 3 H+ [cytosol]
   Genes: 1590_._209_._peg_._2767 and 1590_._209_._peg_._2768 and 1590_._209_._peg_._2769 and 1590_._209_._peg_._2770

D-Alanine metabolism
1. alanine racemase, EC 5.1.1.1
   L-Alanine <=> D-Alanine  (cytosol)
   Genes: 1590_._209_._peg_._933 or 1590_._209_._peg_._592
2. D-AlanineD-Alanine ligase (ADP-forming), EC 6.3.2.4
   ATP + 2 D-Alanine => ADP + Phosphate + H+ + Ala-Ala  (cytosol)

Citrate cycle (TCA cycle)
1. (S)-malate hydro-lyase (fumarate-forming), EC 4.2.1.2
   L-Malate <=> H2O + Fumarate  (cytosol)
   Genes: 1590_._209_._peg_._2127

Lipopolysaccharide biosynthesis
1. CTP:3-deoxy-D-manno-octulosonate cytidylyltransferase, EC 2.7.7.38
   CTP + KDO => PPi + H+ + CMP-KDO  (cytosol)
   Genes: 1590_._209_._peg_._135

superpathway of methylglyoxal degradation
1. D-lactate dehydrogenase, EC 1.1.-.-, 1.1.2.4, 1.1.5.-
   D-Lactate + Ubiquinone-8 => Pyruvate + Ubiquinol-8  (cytosol)
   Genes: 1590_._209_._peg_._1047 or 1590_._209_._peg_._128

aerobic respiration I (cytochrome c)
1. dihydronicotinamide adenine dinucleotide-coenzyme Q reductase, EC 1.6.5.2, 1.6.5.3, 1.6.5.9
   NADH + H+ + Ubiquinone-8 => NAD + Ubiquinol-8  (cytosol)
   Genes: 1590_._209_._peg_._891

dibenzothiophene desulfurization
1. 2'-hydroxybiphenyl-2-sulfinate sulfohydrolase, EC 3.13.1.3
   H2O + 2'-Hydroxybiphenyl-2-sulfinate <=> Sulfite + 2-Biphenylol  (cytosol)
   Genes: 1590_._209_._peg_._1955 or 1590_._209_._peg_._1971 or 1590_._209_._peg_._1974

Carotenoid biosynthesis
1. violaxanthin-neoxanthin isomerase (epoxide-opening), EC 5.3.99.9
   Violaxanthin <=> Neoxanthin  (cytosol)
   Genes: 1590_._209_._peg_._1307 or 1590_._209_._peg_._2440
2. violaxanthin-neoxanthin isomerase (epoxide-opening), EC 5.3.99.9
   9'-cis-Neoxanthin <=> 9-cis-Violaxanthin  (cytosol)
   Genes: 1590_._209_._peg_._1307 or 1590_._209_._peg_._2440

Cyanoamino acid metabolism
1. (Z)-phenylacetaldehyde-oxime hydro-lyase, EC 4.99.1.7
   (Z)-Phenylacetaldehyde oxime <=> H2O + Benzyl cyanide  (cytosol)
   Genes: 1590_._209_._peg_._933

ophiobolin F biosynthesis
1. geranylgeranyl-diphosphate:isopentenyl-diphosphate transtransferase, EC 2.5.1.81
   Isopentenyldiphosphate + Geranylgeranyl diphosphate => PPi + H+ + pendp  (cytosol)
   Genes: (1590_._209_._peg_._2110 or 1590_._209_._peg_._2168) or 1590_._209_._peg_._2167

Metabolism of xenobiotics by cytochrome P450
1. Trichloroethanol:NAD+ oxidoreductase, EC 1.1.1.1
   NADH + H+ + Chloral hydrate <=> H2O + NAD + Trichloroethanol  (cytosol)
   Genes: 1590_._209_._peg_._1400 or 1590_._209_._peg_._1539 or 1590_._209_._peg_._1782 or 1590_._209_._peg_._469 or 1590_._209_._peg_._877

Ascorbate and aldarate metabolism
1. rxn07493, EC 2.7.7.-, 2.7.7.69
   Phosphate + H+ + GDP-L-galactose <=> GDP + L-Galactose 1-phosphate  (cytosol)
   Genes: 1590_._209_._peg_._290

Glycosphingolipid biosynthesis - ganglio series
1. CMP-N-acetylneuraminate:alpha-N-acetylneuraminyl-2,3-beta-D-galactoside alpha-2,8-N-acetylneuraminyltransferase, EC 2.4.99.8
   CMP-N-acetylneuraminate + GM3 <=> CMP + H+ + GD3  (cytosol)
   Genes: 1590_._209_._peg_._524

Benzoate degradation
1. 4-Carboxymuconolactone carboxy-lyase, EC 4.1.1.44
   H+ + 4-Carboxymuconolactone => CO2 + 3-oxoadipate-enol-lactone  (cytosol)
   Genes: 1590_._209_._peg_._1325 or 1590_._209_._peg_._1558
2. 4-hydroxybenzoate,NADPH:oxygen oxidoreductase (1-hydroxylating, decarboxylating), EC 1.14.13.64
   H2O + NADP + CO2 + Quinol => NADPH + O2 + 2 H+ + 4-Hydroxybenzoate  (cytosol)

L-methionine salvage from L-homocysteine
1. S-methylmethionine homocysteine transmethylase, EC 2.1.1.10
   Homocysteine + S-Methyl-L-methionine <=> 2 L-Methionine + H+  (cytosol)
   Genes: 1590_._209_._peg_._749

Zeatin biosynthesis
1. 2-Isopentenyl-diphosphate:ATP delta2-isopentenyltransferase, EC 2.5.1.-, 2.5.1.112
   ATP + DMAPP <=> PPi + H+ + Isopentenyl-ATP  (cytosol)
   Genes: 1590_._209_._peg_._1196
2. 2-Isopentenyl-diphosphate:ADP delta2-isopentenyltransferase, EC 2.5.1.-, 2.5.1.112
   ADP + DMAPP <=> PPi + H+ + Isopentenyl-ADP  (cytosol)
   Genes: 1590_._209_._peg_._1196

L-lysine biosynthesis V
1. rxn04658, EC 1.2.1.-
   NADPH + H+ + N2-Acetyl-L-aminoadipyl-delta-phosphate => NADP + Phosphate + N2-Acetyl-L-aminoadipate semialdehyde  (cytosol)
   Genes: 1590_._209_._peg_._2953

Sesquiterpenoid and triterpenoid biosynthesis
1. (2E,6E)-farnesyl-diphosphate lyase [(3E,6E)-alpha-farnesene-forming], EC 4.2.3.46
   Farnesyldiphosphate <=> PPi + H+ + alpha-Farnesene  (cytosol)
   Genes: 1590_._209_._peg_._148

Drug metabolism - other enzymes
1. 5-fluorouridine monophosphate:diphosphate phospho-alpha-D-ribosyl-transferase, EC 2.4.2.10
   PRPP + 5-FU <=> PPi + 5-Fluorouridine monophosphate  (cytosol)
   Genes: 1590_._209_._peg_._2552
2. 5'-deoxy-5-fluorocytidine aminohydrolase, EC 3.5.4.5
   H2O + H+ + 5'-Deoxy-5-fluorocytidine <=> NH3 + Doxifluridine  (cytosol)
   Genes: 1590_._209_._peg_._527

Styrene degradation
1. AMID5, EC 3.5.1.4
   H2O + Acrylamide => NH3 + Acrylate  (cytosol)
   Genes: 1590_._209_._peg_._974

C5-Branched dibasic acid metabolism
1. methyloxaloacetate carboxy-lyase (2-oxobutanoate-forming), EC 4.1.1.3
   CO2 + 2-Oxobutyrate <=> H+ + Methyloxaloacetate  (cytosol)
   Genes: 1590_._209_._peg_._407

Tyrosine metabolism
1. 4-Hydroxyphenylpyruvate:oxygen oxidoreductase (decarboxylating), EC 1.2.3.13
   O2 + 2 p-hydroxyphenylpyruvate <=> 2 CO2 + 2 4-Hydroxyphenylacetate  (cytosol)
   Genes: 1590_._209_._peg_._1168 or 1590_._209_._peg_._1170 or 1590_._209_._peg_._1766 or 1590_._209_._peg_._1768 or 1590_._209_._peg_._2625
2. 3,4-Dihydroxyphenylethyleneglycol:NAD+ oxidoreductase, EC 1.1.1.1
   NAD + 3,4-Dihydroxyphenylethyleneglycol <=> NADH + H+ + 3,4-Dihydroxymandelaldehyde  (cytosol)
   Genes: 1590_._209_._peg_._1400 or 1590_._209_._peg_._1539 or 1590_._209_._peg_._1782 or 1590_._209_._peg_._469 or 1590_._209_._peg_._877

sedoheptulose bisphosphate bypass
1. ATP:Sedoheptulose 7-phosphate 1-phosphotransferase, EC 2.7.1.11
   ATP + Sedoheptulose7-phosphate <=> ADP + H+ + Sedoheptulose 1,7-bisphosphate  (cytosol)
   Genes: 1590_._209_._peg_._269 or (1590_._209_._peg_._2209 or 1590_._209_._peg_._725)

pentose phosphate pathway (oxidative branch) I
1. D-glucose-6-phosphate:NADP+ 1-oxidoreductase, EC 1.1.1.363, 1.1.1.49
   NADP + D-glucose-6-phosphate <=> NADPH + H+ + 6-phospho-D-glucono-1-5-lactone  (cytosol)
   Genes: 1590_._209_._peg_._2587

superpathway of pentose and pentitol degradation
1. D-Arabinonate hydro-lyase, EC 4.2.1.5
   D-Arabinonate <=> H2O + 2-Dehydro-3-deoxy-D-xylonate  (cytosol)
   Genes: 1590_._209_._peg_._1927

L-leucine degradation I
1. 4-methyl-2-oxopentanoate:NAD+ oxidoreductase (CoA-mehtylpropanoylating), EC 1.2.1.25
   NAD + CoA + 4MOP => NADH + CO2 + Isovaleryl-CoA  (cytosol)

enterobacterial common antigen biosynthesis
1. UDP-N-acetyl-D-glucosamine:undecaprenyl-phosphate N-acetyl-D-glucosamine phosphotransferase, EC 2.7.8.33
   UDP-N-acetylglucosamine + Undecaprenylphosphate => UMP + Undecaprenyl diphospho N-acetyl-glucosamine  (cytosol)

superpathway of ergosterol biosynthesis I
1. Squalene synthase, EC 2.5.1.21
   NADP + 2 PPi + H+ + Supraene => NADPH + 2 Farnesyldiphosphate  (cytosol)

L-isoleucine degradation I
1. (S)-3-methyl-2-oxopentanoate:NAD+ 2-oxidoreductase (CoA-methylbutanoylating), EC 1.2.1.-, 1.2.1.25
   NAD + CoA + 3MOP => NADH + CO2 + 2-Methylbutyryl-CoA  (cytosol)